De Novo Triacylglycerol Biosynthesis TG(20:0/i-12:0/a-17:0) (SMP0159839)

Organism: Bos taurus
Category: Metabolite Pathway / Metabolic
Propagated by homology from SMP0034084

Summary
A triglyceride (TG, triacylglycerol, TAG, or triacylglyceride) is an ester derived from glycerol and three fatty acids. Triglycerides are the main constituents of body fat in humans and other animals, as well as vegetable fat. They are also present in the blood to enable the bidirectional transference of adipose fat and blood glucose from the liver, and are a major component of human skin oils. (Wikipedia) De novo biosynthesis of triglycerides is also known as the phosphatidic acid pathway, and it is mainly associated with the liver and adipose tissue. All membrane-localized enzymes are coloured dark green in the image. First, dihydroxyacetone phosphate (or glycerone phosphate) from glycolysis is used by the cytosolic enzyme glycerol-3-phosphate dehydrogenase [NAD(+)] to synthesize sn-glycerol 3-phosphate. Second, the mitochondrial outer membrane enzyme glycerol-3-phosphate acyltransferase esterifies an acyl-group to the sn-1 position of sn-glycerol 3-phosphate to form 1-acyl-sn-glycerol 3-phosphate (lysophosphatidic acid or LPA). The next three steps are localized to the endoplasmic reticulum membrane. The enzyme 1-acyl-sn-glycerol-3-phosphate acyltransferase converts LPA into phosphatidic acid (1,2-diacyl-sn-glycerol 3-phosphate) by esterifying an acyl-group to the sn-2 position of the glycerol backbone. Next, magnesium-dependent phosphatidate phosphatase catalyzes the conversion of phosphatidic acid into diacylglycerol. Last, the enzyme diacylglycerol O-acyltransferase synthesizes triacylglycerol from diacylglycerol and a fatty acyl-CoA.

Reactions among these elements
1. Dihydroxyacetone phosphate + NADH => Glycerol 3-phosphate + NAD; enzyme: Glycerol-3-phosphate dehydrogenase [NAD(+)], cytoplasmic (GPD1)
2. Eicosanoyl-CoA + Glycerol 3-phosphate => Coenzyme A + LysoPA(20:0/0:0); enzyme: Glycerol-3-phosphate acyltransferase (GNPAT)
3. LysoPA(20:0/0:0) + Isododecanoyl-CoA => Coenzyme A + PA(20:0/i-12:0); enzyme: 1-Acyl-sn-glycerol-3-phosphate acyltransferase (AGPAT1)
4. PA(20:0/i-12:0) + Water => DG(20:0/i-12:0/0:0) + Phosphate; enzyme: Phosphatidate phosphatase
5. DG(20:0/i-12:0/0:0) + Anteisoheptadecanoyl-CoA => TG(20:0/i-12:0/a-17:0) + Coenzyme A; enzyme: Diacylglycerol O-acyltransferase

Proteins
Glycerol-3-phosphate dehydrogenase [NAD(+)], cytoplasmic (GPD1, Q5EA88)

Metabolites
Anteisoheptadecanoyl-CoA; Coenzyme A; DG(20:0/i-12:0/0:0); Dihydroxyacetone phosphate; Eicosanoyl-CoA; Glycerol 3-phosphate; Hydrogen Ion; Isododecanoyl-CoA; LysoPA(20:0/0:0); NAD; NADH; PA(20:0/i-12:0); Phosphate; TG(20:0/i-12:0/a-17:0); Water

References
PMID 16305752, PMID 16276094, PMID 11860120, PMID 19393038, PMID 11827942, PMID 12077321